One subsystem of AGORA2 Escherichia coli 99 0672, a genome-scale metabolic model of Escherichia coli 99 0672, version 2.01: 21 reactions and 33 genes.

- L-aspartate + ATP → 4-Phospho-L-aspartate + ADP in the cytosol. aspartate kinase, irreversible, encoded by 1005421.3.4854.peg or 1005421.3.4937.peg or 1005421.3.5343.peg.
- L-Aspartate 4-semialdehyde + NADP+ + phosphate ⇌ 4-Phospho-L-aspartate + H+ + NADPH in the cytosol. aspartate-semialdehyde dehydrogenase (EC 1.2.1.11), encoded by 1005421.3.4191_2.peg.
- Choline + NAD+ → betaine aldehyde + H+ + NADH in the cytosol. choline dehydrogenase (EC 1.1.1.-, 1.1.1.1), encoded by (BD83_RS23485 or WP_001159116.1) or (BD83_RS15960 or BD83_RS01005 or BD83_RS17310 or BD83_RS23400 or BD83_RS04785).
- betaine aldehyde + H2O + NAD+ → glycine betaine + 2 H+ + NADH in the cytosol. betaine-aldehyde dehydrogenase (EC 1.2.1.8), encoded by BD83_RS23480.
- betaine aldehyde + H2O + NADP+ → glycine betaine + 2 H+ + NADPH in the cytosol. betaine-aldehyde dehydrogenase (EC 1.2.1.8), encoded by BD83_RS23480.
- L-homoserine + NAD+ ⇌ L-Aspartate 4-semialdehyde + H+ + NADH in the cytosol. homoserine dehydrogenase (NADH) (EC 1.1.1.3), encoded by 1005421.3.4854_1.peg or 1005421.3.5343_1.peg.
- L-homoserine + NADP+ ⇌ L-Aspartate 4-semialdehyde + H+ + NADPH in the cytosol. homoserine dehydrogenase (NADPH) (EC 1.1.1.3), encoded by 1005421.3.4854.peg or 1005421.3.5343.peg.
- ATP + L-homoserine → ADP + H+ + O-phosphonato-L-homoserine(2-) in the cytosol. homoserine kinase (EC 2.7.1.39), encoded by 1005421.3.5344_6.peg.
- H2O + O-phosphonato-L-homoserine(2-) → phosphate + L-threonine in the cytosol. Threonine Synthase (EC 4.2.3.1), encoded by 1005421.3.5345.peg.
- L-threonine → Acetaldehyde + Glycine in the cytosol. Threonine aldolase, encoded by 1005421.3.997.peg.
- Glycine + H+ + Lipoylprotein → S-Aminomethyldihydrolipoylprotein + CO2 in the cytosol. glycine-cleavage complex (EC 1.4.4.2), encoded by BD83_RS08145.
- S-Aminomethyldihydrolipoylprotein + 5,6,7,8-Tetrahydrofolate → Dihydrolipolprotein + 5,10-Methylenetetrahydrofolate + Ammonium in the cytosol. glycine cleavage complex (EC 2.1.2.10), encoded by (BD83_RS08135 and BD83_RS08140) or (BD83_RS10020 or WP_001028610.1).
- Dihydrolipolprotein + NAD+ → H+ + Lipoylprotein + NADH in the cytosol. glycine-cleavage complex (EC 1.8.1.4), encoded by BD83_RS24730 or (BD83_RS08140 and BD83_RS08145) or unknown genes and BD83_RS08140).
- L-serine + 5,6,7,8-Tetrahydrofolate ⇌ Glycine + H2O + 5,10-Methylenetetrahydrofolate in the cytosol. Glycine Hydroxymethyltransferase, Reversible (EC 2.1.2.1), encoded by 1005421.3.3292.peg.
- Acetyl-CoA + Glycine ⇌ L-2-amino-3-oxobutanoic acid + CoA in the cytosol. glycine C-acetyltransferase (EC 2.3.1.29), encoded by 1005421.3.4430_4.peg.
- NAD+ + L-threonine → L-2-amino-3-oxobutanoic acid + H+ + NADH in the cytosol. L-threonine dehydrogenase (EC 1.1.1.103), encoded by 1005421.3.4429.peg.
- L-threonine → 2-Oxobutanoate + Ammonium in the cytosol. L-Threonine Deaminase (EC 4.3.1.19), encoded by 1005421.3.3893_2.peg or 1005421.3.4631_3.peg.
- H2O + H+ + O-Carbamoyl-L-serine ⇌ CO2 + 2 Ammonium + Pyruvate in the cytosol. O-carbamoyl-L-serine ammonia-lyase (decarboxylating; pyruvate-forming), encoded by WP_000626399.1.
- 3-phosphonatooxypyruvate(3-) + L-glutamate → 2-Oxoglutarate + O-Phospho-L-serine in the cytosol. Phosphoserine Transaminase (EC 2.6.1.52), encoded by 1005421.3.1051_2.peg.
- H2O + O-Phospho-L-serine → phosphate + L-serine in the cytosol. Phosphoserine Phosphatase (L-Serine) (EC 3.1.3.3), encoded by 1005421.3.5326_4.peg.
- D-serine → Ammonium + Pyruvate in the cytosol. d_Serine deaminase (EC 4.3.1.18), encoded by BD83_RS10620 or WP_000426437.1.

Subsystem: Glycine, serine, alanine, and threonine metabolism